AGORA2 Escherichia coli KTE141: Tryptophan metabolism
Organism: Escherichia coli KTE141
18 reactions and 28 genes.

- 5-hydroxy-L-tryptophan + H+ -> CO2 + Serotonin in the cytosol. 5-Hydroxy-L-Tryptophan Decarboxy-Lyase (EC 4.1.1.28), encoded by WP_001005579.1 or A1YS_RS00725.
- 5-hydroxykynurenine + H+ -> 5-Hydroxykynurenamine + CO2 in the cytosol. 5-Hydroxykynurenamine Decarboxy-Lyase (EC 4.1.1.28), encoded by A1YS_RS00725 or WP_001005579.1.
- 2 Acetyl-CoA <-> Acetoacetyl-CoA + CoA in the cytosol. Acetyl Coenzyme A C-Acetyltransferase (EC 2.3.1.9), encoded by (A1YS_RS08845 or WP_000531944.1 or A1YS_RS01500 or WP_001533759.1) or (A1YS_RS09395 or A1YS_RS08845 or A1YS_RS01500 or WP_000656017.1 or WP_000786563.1 or A1YS_RS06635).
- chorismate + L-glutamine -> anthranilate + L-glutamate + H+ + Pyruvate in the cytosol. anthranilate synthase (EC 4.1.3.27), encoded by 1182721.3.1820_1.peg.
- anthranilate + 5-Phospho-alpha-D-ribose 1-diphosphate -> Diphosphate + N-(5-Phospho-D-ribosyl)anthranilate in the cytosol. anthranilate phosphoribosyltransferase (EC 2.4.2.18), encoded by 1182721.3.1819_5.peg.
- N-(5-Phospho-D-ribosyl)anthranilate <-> 1-(2-Carboxyphenylamino)-1-deoxy-D-ribulose 5-phosphate in the cytosol. phosphoribosylanthranilate isomerase (EC 5.3.1.24), encoded by 1182721.3.1818_9_6.peg.
- 1-(2-Carboxyphenylamino)-1-deoxy-D-ribulose 5-phosphate + H+ -> C-(3-Indolyl)-glycerol 3-phosphate + CO2 + H2O in the cytosol. indole-3-glycerol-phosphate synthase (EC 4.1.1.48), encoded by 1182721.3.1818_9_6.peg.
- C-(3-Indolyl)-glycerol 3-phosphate + L-serine -> Glyceraldehyde 3-phosphate + H2O + L-tryptophan in the cytosol. tryptophan synthase (indoleglycerol phosphate) (EC 4.2.1.20), encoded by 1182721.3.1816_10.peg or 1182721.3.1817_11.peg.
- C-(3-Indolyl)-glycerol 3-phosphate <-> Glyceraldehyde 3-phosphate + Indole in the cytosol. (1S,2R)-1-C-(indol-3-yl)glycerol 3-phosphate (EC 4.2.1.20), encoded by (A1YS_RS14290 and A1YS_RS14285) or A1YS_RS18920.
- Indole + L-serine -> H2O + L-tryptophan in the cytosol. tryptophan synthase (indole) (EC 4.2.1.122, 4.2.1.20), encoded by (A1YS_RS14290 and A1YS_RS14285) or A1YS_RS18920.
- H+ + L-tryptophan -> CO2 + Tryptamine in the cytosol. L-Tryptophan Decarboxy-Lyase (EC 4.1.1.28), encoded by A1YS_RS00725 or WP_001005579.1.
- O2 + L-tryptophan -> CO2 + H2O + Indole-3-acetamide in the cytosol. Tryptophan 2-monooxygenase (EC 1.13.12.3), no gene assigned.
- H2O + L-tryptophan -> Indole + Ammonium + Pyruvate in the cytosol. Tryptophanase (L-tryptophan) irreversible, no gene assigned.
- chorismate + Ammonium -> anthranilate + H2O + H+ + Pyruvate in the cytosol. anthranilate synthase 2 (EC 4.1.3.27), encoded by (A1YS_RS14270 and A1YS_RS14275) or (WP_001532997.1 or A1YS_RS19030).
- 5-(beta-Formylethyl)-4,6-dihydroxypicolinate + H2O + NADP+ <-> 5-(beta-Carboxyethyl)-4,6-dihydroxypicolinate + 2 H+ + NADPH in the cytosol. 5-(2-Formylethyl)-4,6-dihydroxypicolinate: NADP+ Oxidoreductase, encoded by WP_001289179.1 or WP_000799949.1 or A1YS_RS03690.
- 5-(beta-Formylethyl)-4,6-dihydroxypicolinate + H2O + NAD+ <-> 5-(beta-Carboxyethyl)-4,6-dihydroxypicolinate + 2 H+ + NADH in the cytosol. 5-(2-Formylethyl)-4,6-dihydroxypicolinate: NAD+ Oxidoreductase, encoded by A1YS_RS03690 or WP_000799949.1 or WP_001289179.1.
- 2 3-hydroxyanthranilate + 4 O2 -> Cinnavalininate + 2 Hydrogen peroxide + 4 H+ + 2 superoxide in the cytosol. Catalase (EC 1.11.1.6), encoded by A1YS_RS00790 or A1YS_RS12250.
- cis,cis-2-amino-3-(3-oxoprop-1-enyl)but-2-enedioate + H+ -> 2-aminomuconate 6-semialdehyde(1-) + CO2 in the cytosol. Picolinic Acid Decarboxylase (EC 4.1.1.45), encoded by WP_001265681.1.